One subsystem of Path2Models BMID000000140785, a genome-scale metabolic model of Methylotenera mobilis (strain JLW8 / ATCC BAA-1282 / DSM 17540): 44 reactions and 51 genes.
The model assigns no subsystems; reactions are grouped by the KEGG pathway of their KEGG reaction, so a group may be only a fragment of its pathway. Arrows are two-way because the pipeline did not curate directions.

- H2O + heme b + Farnesyl diphosphate ⇌ diphosphate(3-) + ferroheme o in the intracellular. protoheme IX farnesyltransferase (EC 2.5.1.-), encoded by Mmol_0546 or MetaCyc_GHCF_563_MONOMER.
- ferroheme o ⇌ heme a in the intracellular. R07412, encoded by Mmol_0547.
- ATP + L-glutamate + tRNA(Glu) ⇌ diphosphate(3-) + AMP + L-glutamyl-tRNA(Glu) in the intracellular. L-glutamate:tRNA(Glu) ligase (AMP-forming) (EC 6.1.1.17, 6.1.1.24), encoded by Mmol_0889 or MetaCyc_GHCF_917_MONOMER or MetaCyc_GHCF_1540_MONOMER.
- H(+) + NADPH + L-glutamyl-tRNA(Glu) ⇌ (S)-4-amino-5-oxopentanoic acid zwitterion + NADP(+) + tRNA(Glu) in the intracellular. L-glutamate-semialdehyde: NADP+ oxidoreductase(L-glutamyl-tRNA(Glu)-forming) (EC 1.2.1.70), encoded by Mmol_2240 or MetaCyc_GHCF_2295_MONOMER.
- 5-aminolevulinate ⇌ (S)-4-amino-5-oxopentanoic acid zwitterion in the intracellular. (S)-4-Amino-5-oxopentanoate 4,5-aminomutase (EC 5.4.3.8), encoded by Mmol_2310 or MetaCyc_GHCF_2365_MONOMER.
- H2O + NADP(+) + 131-hydroxy-magnesium-protoporphyrin IX 13-monomethyl ester ⇌ H(+) + dioxygen + NADPH + magnesium-protoporphyrin IX 13-monomethyl ester in the intracellular. magnesium-protoporphyrin-IX 13-monomethyl ester,NADPH:oxygen oxidoreductase (hydroxylating) (EC 1.14.13.81), no gene assigned.
- S-adenosyl-L-homocysteine + magnesium-protoporphyrin IX 13-monomethyl ester ⇌ S-adenosyl-L-methionine + Mg-protoporphyrin in the intracellular. S-adenosyl-L-methionine:magnesium-protoporphyrin-IX O-methyltransferase (EC 2.1.1.11), no gene assigned.
- 2 CO(2) + 2 5'-deoxyadenosine + protoporphyrinogen(2-) + 2 L-methionine zwitterion ⇌ 2 S-adenosyl-L-methionine + coproporphyrinogen III(4-) in the intracellular. coproporphyrinogen-III:S-adenosyl-L-methionine oxidoreductase(decarboxylating) (EC 1.3.99.22), encoded by Mmol_0171 or Mmol_0713 or Mmol_0401 or MetaCyc_GHCF_172_MONOMER or MetaCyc_GHCF_736_MONOMER.
- H(+) + 2 S-adenosyl-L-homocysteine + dihydrosirohydrochlorin ⇌ 2 S-adenosyl-L-methionine + uroporphyrinogen III(8-) in the intracellular. S-adenosyl-L-methionine:uroporphyrin-III C-methyltransferase (EC 2.1.1.107), encoded by Mmol_0164 or Mmol_1864.
- H(+) + precorrin-5(8-) + S-adenosyl-L-homocysteine ⇌ precorrin-4(8-) + S-adenosyl-L-methionine in the intracellular. S-adenosyl-L-methionine:precorrin-4 C11 methyltransferase (EC 2.1.1.133), encoded by MetaCyc_GHCF_1914_MONOMER.
- 4 H(+) + uroporphyrinogen III(8-) ⇌ 4 CO(2) + coproporphyrinogen III(4-) in the intracellular. Uroporphyrinogen-III carboxy-lyase (EC 4.1.1.37), encoded by Mmol_2307 or MetaCyc_GHCF_2362_MONOMER.
- 2 H(+) + dioxygen + coproporphyrinogen III(4-) ⇌ 2 CO(2) + 2 H2O + protoporphyrinogen(2-) in the intracellular. Coproporphyrinogen:oxygen oxidoreductase(decarboxylating) (EC 1.3.3.3), encoded by Mmol_0401 or Mmol_0171 or Mmol_0713 or MetaCyc_GHCF_416_MONOMER.
- 4 H(+) + uroporphyrinogen I ⇌ 4 CO(2) + coproporphyrinogen I in the intracellular. Uroporphyrinogen I carboxy-lyase (EC 4.1.1.37), encoded by Mmol_2307 or MetaCyc_GHCF_2362_MONOMER.
- H(+) + O-phosphonato-L-threonine(2-) ⇌ CO(2) + (R)-1-ammoniopropan-2-yl phosphate(1-) in the intracellular. L-threonine-O-3-phosphate carboxy-lyase (EC 4.1.1.81), encoded by MetaCyc_GHCF_277_MONOMER.
- H(+) + ADP + adenosylcobinamide phosphate(1-) + phosphate ⇌ (R)-1-ammoniopropan-2-yl phosphate(1-) + ATP + adenosylcobyrate in the intracellular. adenosylcobyric acid:(R)-1-aminopropan-2-yl phosphate ligase (EC 6.3.1.10), encoded by Mmol_0267 or Mmol_0268 or MetaCyc_GHCF_278_MONOMER.
- 4 H(+) + 4 ADP + adenosylcobyrate + 4 L-glutamate + 4 phosphate ⇌ adenosylcob(III)yrinate a,c-diamide + 4 H2O + 4 ATP + 4 L-glutamine zwitterion in the intracellular. R05225 (EC 6.3.5.10), encoded by Mmol_0269 or MetaCyc_GHCF_279_MONOMER.
- H(+) + ATP + Cob(I)yrinate a,c diamide ⇌ adenosylcob(III)yrinate a,c-diamide + triphosphate(4-) in the intracellular. ATP:cob(I)yrinic acid-a,c-diamide Cobeta-adenosyltransferase (EC 2.5.1.17), encoded by Mmol_0278 or Mmol_1882.
- H(+) + cob(I)inamide + ATP ⇌ triphosphate(4-) + adenosylcobinamide in the intracellular. ATP:cobinamide Cobeta-adenosyltransferase (EC 2.5.1.17), encoded by Mmol_0278 or Mmol_1882 or MetaCyc_GHCF_1932_MONOMER or MetaCyc_GHCF_288_MONOMER.
- H(+) + ADP + adenosylcobinamide phosphate(1-) ⇌ ATP + adenosylcobinamide in the intracellular. R05221 (EC 2.7.1.156), encoded by Mmol_0271.
- H(+) + GTP + adenosylcobinamide ⇌ H(+) + GDP(2-) + adenosylcobinamide phosphate(1-) in the intracellular. R06558 (EC 2.7.1.156), encoded by Mmol_0271.
- H(+) + GTP + adenosylcobinamide phosphate(1-) ⇌ diphosphate(3-) + adenosylcobinamide-GDP in the intracellular. R05222 (EC 2.7.7.62), encoded by Mmol_0271 or MetaCyc_GHCF_281_MONOMER.
- H(+) + GMP(3-) + adenosylcobalamin ⇌ adenosylcobinamide-GDP + alpha-ribazole in the intracellular. R05223 (EC 2.7.8.26), encoded by Mmol_0265 or MetaCyc_GHCF_275_MONOMER.
- alpha-ribazole + phosphate ⇌ alpha-ribazole 5'-phosphate(2-) + H2O in the intracellular. R04594 (EC 3.1.3.73), encoded by Mmol_0266 or MetaCyc_GHCF_276_MONOMER.
- H(+) + alpha-ribazole 5'-phosphate(2-) + nicotinate ⇌ 5,6-dimethylbenzimidazole + nicotinate beta-D-ribonucleotide in the intracellular. Nicotinate-nucleotide:dimethylbenzimidazole phospho-D-ribosyltransferase (EC 2.4.2.21), encoded by Mmol_0264 or MetaCyc_GHCF_274_MONOMER.
- H(+) + adenosylcobinamide + ADP + phosphate ⇌ (2R)-2-hydroxypropylammonium + ATP + adenosylcobyrate in the intracellular. adenosylcobyric acid:(R)-1-aminopropan-2-ol ligase (ADP-forming) (EC 6.3.1.10), encoded by Mmol_0267 or Mmol_0268.
- H2O + adenosylcobinamide ⇌ (2R)-2-hydroxypropylammonium + adenosylcobyrate in the intracellular. adenosylcobinamide amidohydrolase (EC 3.5.1.90), encoded by Mmol_0267 or Mmol_0268.
- H(+) + ATP + cob(I)alamin ⇌ triphosphate(4-) + adenosylcobalamin in the intracellular. ATP:cob(I)alamin Co-beta-adenosyltransferase (EC 2.5.1.17), encoded by MetaCyc_GHCF_1932_MONOMER or MetaCyc_GHCF_288_MONOMER.
- 2 H2O + 2 ATP + 2 L-glutamine zwitterion + hydrogenobyrinate ⇌ 2 H(+) + 2 ADP + 2 L-glutamate + 2 phosphate + hydrogenobyrinate a,c-diamide in the intracellular. R05224 (EC 6.3.5.9), encoded by Mmol_0277 or MetaCyc_GHCF_287_MONOMER or MetaCyc_GHCF_2395_MONOMER.
- 2 H(+) + 2 ADP + 2 L-glutamate + 2 phosphate + cob(II)yrinic acid a,c diamide(4-) ⇌ cob(II)yrinate(6-) + 2 H2O + 2 ATP + 2 L-glutamine zwitterion in the intracellular. cobyrinate:L-glutamine amido-ligase (ADP-forming) (EC 6.3.5.11), encoded by Mmol_0277.
- H2O + ATP + Co(2+) + hydrogenobyrinate a,c-diamide ⇌ 3 H(+) + ADP + phosphate + cob(II)yrinic acid a,c diamide(4-) in the intracellular. hydrogenobyrinic-acid-a,c-diamide:cobalt cobalt-ligase (ADP-forming) (EC 6.6.1.2), encoded by Mmol_0276 or MetaCyc_GHCF_286_MONOMER.
- 3 hydrogen peroxide + Protoporphyrin ⇌ protoporphyrinogen(2-) + 3 dioxygen in the intracellular. protoporphyrinogen-IX:oxygen oxidoreductase (EC 1.3.3.4), no gene assigned.
- 2 H2O + NADP(+) + 131-oxo-magnesium-protoporphyrin IX 13-monomethyl ester ⇌ H(+) + dioxygen + NADPH + 131-hydroxy-magnesium-protoporphyrin IX 13-monomethyl ester in the intracellular. magnesium-protoporphyrin-IX 13-monomethyl ester,NADPH:oxygen oxidoreductase (hydroxylating) (EC 1.14.13.81), no gene assigned.
- 2 H2O + NADP(+) + divinyl protochlorophyllide a ⇌ H(+) + dioxygen + NADPH + 131-oxo-magnesium-protoporphyrin IX 13-monomethyl ester in the intracellular. magnesium-protoporphyrin-IX 13-monomethyl ester,NADPH:oxygen oxidoreductase (hydroxylating) (EC 1.14.13.81), no gene assigned.
- H2O + uroporphyrinogen III(8-) ⇌ preuroporphyrinogen(8-) in the intracellular. Hydroxymethylbilane hydro-lyase(cyclizing) (EC 4.2.1.75), encoded by Mmol_0165.
- H2O + 4 porphobilinogen(1-) ⇌ 4 NH4(+) + preuroporphyrinogen(8-) in the intracellular. porphobilinogen:(4-[2-carboxyethyl]-3-[carboxymethyl]pyrrol-2-yl)methyltransferase (hydrolysing) (EC 2.5.1.61, 4.2.1.24, 4.3.1.8), encoded by Mmol_0166.
- H2O + ATP + Mg(2+) + Protoporphyrin ⇌ 3 H(+) + ADP + phosphate + Mg-protoporphyrin in the intracellular. Magnesium-protoporphyrin IX chelatase (EC 6.6.1.1), encoded by MetaCyc_GHCF_2342_MONOMER or MetaCyc_GHCF_286_MONOMER.
- H(+) + NADPH + monovinyl protochlorophyllide a ⇌ NADP(+) + chlorophyllide a in the intracellular. Chlorophyllide-a:NADP+ 7,8-oxidoreductase (EC 1.3.1.33), no gene assigned.
- reduced ferredoxin + 2 ATP + chlorophyllide a ⇌ oxidized ferredoxin + 2 ADP + 2 phosphate + monovinyl protochlorophyllide a in the intracellular. ATP-dependent ferredoxin:protochlorophyllide-a 7,8-oxidoreductase (EC 1.3.7.7), no gene assigned.
- H(+) + NADPH + divinyl protochlorophyllide a ⇌ NADP(+) + monovinyl protochlorophyllide a in the intracellular. chlorophyllide-a:NADP+ oxidoreductase (EC 1.3.1.33, 1.3.1.75), no gene assigned.
- 2 H(+) + heme b ⇌ Fe(2+) + Protoporphyrin in the intracellular. protoheme ferro-lyase (protoporphyrin-forming) (EC 4.99.1.1), encoded by Mmol_1715 or MetaCyc_GHCF_1761_MONOMER.
- H(+) + 2 H(+) + siroheme ⇌ Fe(2+) + sirohydrochlorin in the intracellular. S-Adenosyl-L-methionine:uroporphyrin-III C-methyltransferase (EC 4.99.1.4), encoded by Mmol_1864.
- H(+) + NADH(2-) + sirohydrochlorin ⇌ NAD(+) + dihydrosirohydrochlorin in the intracellular. S-Adenosyl-L-methionine:uroporphyrin-III C-methyltransferase (EC 1.3.1.76, 2.1.1.107), encoded by Mmol_1864.
- H(+) + 2 H2O + porphobilinogen(1-) ⇌ 2 5-aminolevulinate in the intracellular. 5-aminolevulinate hydro-lyase (adding 5-aminolevulinate and cyclizing; porphobilinogen-forming) (EC 4.2.1.24), encoded by Mmol_2176 or MetaCyc_GHCF_2231_MONOMER.
- H(+) + precorrin-8X(7-) ⇌ hydrogenobyrinate in the intracellular. Precorrin 8X 11,12-methylmutase (EC 5.4.1.2), no gene assigned.

Subsystem: Porphyrin and chlorophyll metabolism